Pathway: Degradation of aromatic compounds - Aeromonas hydrophila AH10
KEGG pathway ahi01220
Organism: Aeromonas hydrophila AH10 (Prokaryotes > Bacteria > other Gammaproteobacteria > Aeromonas)
Derived from the reference map by orthology, which does not show that the pathway is active here.
Class: Pathway map

Microorganisms are known to be capable of degrading diverse chemical substances including man-made chemicals in the environment that are mostly aromatic compounds. This diagram illustrates combination patterns of reaction modules for biodegradation of aromatic compounds, consisting of three main types of ring dihydroxylation modules, followed by meta- or ortho-cleavage modules, together with an optional preprocessing module for converting methyl group to carboxyl group on the aromatic ring.

## Reactions
  Acetaldehyde => Acetyl-CoA. Acetaldehyde + CoA + NAD+ <=> Acetyl-CoA + NADH + H+ (R00228, EC 1.2.1.10). Catalysed by acetaldehyde dehydrogenase / alcohol dehydrogenase: VU14_08670.
  2-Oxo-2,3-dihydrofuran-5-acetate => 3-Oxoadipate. 2-Oxo-2,3-dihydrofuran-5-acetate + H2O <=> 3-Oxoadipate (R02991, EC 3.1.1.24). Catalysed by 3-oxoadipate enol-lactonase: VU14_14570.
  Phenol => 4-Hydroxybenzoate. 4-Hydroxybenzoate <=> Phenol + CO2 (R01238, EC 4.1.1.61). Catalysed by flavin prenyltransferase: VU14_03945.
  1-Hydroxymethylnaphthalene => 1-Naphthaldehyde. 1-Hydroxymethylnaphthalene + NAD+ <=> 1-Naphthaldehyde + NADH + H+ (R06917, EC 1.1.1.1). Catalysed by S-(hydroxymethyl)glutathione dehydrogenase / alcohol dehydrogenase: VU14_21410; acetaldehyde dehydrogenase / alcohol dehydrogenase: VU14_08670; alcohol dehydrogenase: VU14_15280.
  (2-Naphthyl)methanol => 2-Naphthaldehyde. (2-Naphthyl)methanol + NAD+ <=> 2-Naphthaldehyde + NADH + H+ (R06927, EC 1.1.1.1). Catalysed by S-(hydroxymethyl)glutathione dehydrogenase / alcohol dehydrogenase: VU14_21410; acetaldehyde dehydrogenase / alcohol dehydrogenase: VU14_08670; alcohol dehydrogenase: VU14_15280.
